A KEGG organism pathway
Organism: Pseudomonas kermanshahensis (Prokaryotes > Bacteria > other Gammaproteobacteria > Pseudomonas)
Derived from the reference map by orthology, which does not show that the pathway is active here.
Only part of this genome's gene assignments is listed here. (part 2 of 3)

## Reaction sequence 18
(3) Amylose <=> Starch (R02110, EC 2.4.1.18). Catalysed by 1,4-alpha-glucan branching enzyme: glgB (PZ739_18960).
(4) Starch <=> Maltodextrin. Starch + n H2O <=> (n+1) Maltodextrin (R11261, EC 3.2.1.68). Catalysed by isoamylase: glgX (PZ739_18945).
(5) Maltodextrin <=> 1-alpha-D-[(1->4)-alpha-D-Glucosyl](n-1)-alpha-D-glucopyranoside (R01824, EC 5.4.99.15). Catalysed by (1->4)-alpha-D-glucan 1-alpha-D-glucosylmutase: PZ739_18935.
(6) 1-alpha-D-[(1->4)-alpha-D-Glucosyl](n-1)-alpha-D-glucopyranoside <=> alpha,alpha-Trehalose. 1-alpha-D-[(1->4)-alpha-D-Glucosyl](n-1)-alpha-D-glucopyranoside + H2O <=> alpha,alpha-Trehalose + Maltodextrin (R11256, EC 3.2.1.141). Catalysed by maltooligosyltrehalose trehalohydrolase: treZ (PZ739_18925).

## Reaction sequence 19 (genes listed for only part of it)
(1) Ammonia <=> L-Glutamine. ATP + L-Glutamate + Ammonia <=> ADP + Orthophosphate + L-Glutamine (R00253, EC 6.3.1.2). Catalysed by glutamine synthetase: PZ739_13615, glnT (PZ739_16300), PZ739_18805, PZ739_20535, PZ739_21025, glnA (PZ739_25935), PZ739_26695, PZ739_26700, PZ739_27255.
(2) L-Glutamine <=> Carbamoyl phosphate. 2 ATP + L-Glutamine + HCO3- + H2O <=> 2 ADP + Orthophosphate + L-Glutamate + Carbamoyl phosphate (R00575, EC 6.3.5.5). Catalysed by carbamoyl-phosphate synthase large subunit: carB (PZ739_24315); carbamoyl-phosphate synthase small subunit: carA (PZ739_24320).
(3) Carbamoyl phosphate <=> L-Citrulline. Carbamoyl phosphate + L-Ornithine <=> Orthophosphate + L-Citrulline (R01398, EC 2.1.3.3). Catalysed by ornithine carbamoyltransferase: PZ739_04945, argF (PZ739_22265).
(4) L-Citrulline <=> N-(L-Arginino)succinate. ATP + L-Citrulline + L-Aspartate <=> AMP + Diphosphate + N-(L-Arginino)succinate (R01954, EC 6.3.4.5). Catalysed by argininosuccinate synthase: PZ739_22220.
(5) N-(L-Arginino)succinate <=> L-Arginine. N-(L-Arginino)succinate <=> Fumarate + L-Arginine (R01086, EC 4.3.2.1). Catalysed by argininosuccinate lyase: argH (PZ739_00870).
(6) L-Arginine <=> CO2 + Ammonia. Reaction R13308.

## Reaction sequence 20 (genes listed for only part of it)
(1) L-Valine <=> 3-Methyl-2-oxobutanoic acid. Reaction R01214 (PZ739_12760), as in step 5 of reaction sequence 1.
(2) 3-Methyl-2-oxobutanoic acid <=> 2-Dehydropantoate. 5,10-Methylenetetrahydrofolate + 3-Methyl-2-oxobutanoic acid + H2O <=> Tetrahydrofolate + 2-Dehydropantoate (R01226, EC 2.1.2.11). Catalysed by 3-methyl-2-oxobutanoate hydroxymethyltransferase: panB (PZ739_24180).
(3) 2-Dehydropantoate <=> (R)-Pantoate. (R)-Pantoate + NADP+ <=> 2-Dehydropantoate + NADPH + H+ (R02472, EC 1.1.1.169). Catalysed by 2-dehydropantoate 2-reductase: PZ739_09120, PZ739_23130, PZ739_27665.
(4) New starting compound: L-Aspartate <=> beta-Alanine. Reaction R00489.
(5) (R)-Pantoate + beta-Alanine <=> Pantothenate. ATP + (R)-Pantoate + beta-Alanine <=> AMP + Diphosphate + Pantothenate (R02473, EC 6.3.2.1). Catalysed by pantoate--beta-alanine ligase: panC (PZ739_24185).

## Reaction sequence 21
(1) Dimethylallyl diphosphate + Isopentenyl diphosphate <=> Geranyl diphosphate. Dimethylallyl diphosphate + Isopentenyl diphosphate <=> Diphosphate + Geranyl diphosphate (R01658, EC 2.5.1.1). Catalysed by geranylgeranyl diphosphate synthase, type II: ispA (PZ739_02755).
(2) Geranyl diphosphate + Isopentenyl diphosphate <=> trans,trans-Farnesyl diphosphate. Geranyl diphosphate + Isopentenyl diphosphate <=> Diphosphate + trans,trans-Farnesyl diphosphate (R02003, EC 2.5.1.10). Catalysed by geranylgeranyl diphosphate synthase, type II: ispA.
(3) trans,trans-Farnesyl diphosphate + Isopentenyl diphosphate <=> Geranylgeranyl diphosphate. trans,trans-Farnesyl diphosphate + Isopentenyl diphosphate <=> Diphosphate + Geranylgeranyl diphosphate (R02061, EC 2.5.1.29). Catalysed by geranylgeranyl diphosphate synthase, type II: ispA.

## Reaction sequence 22 (genes listed for only part of it)
(1) Lycopene <=> gamma-Carotene. Reaction R05341.
(2) gamma-Carotene <=> beta-Carotene. Reaction R03824.
(3) beta-Carotene <=> beta-Cryptoxanthin. beta-Carotene + 2 Reduced ferredoxin + H+ + Oxygen <=> beta-Cryptoxanthin + 2 Oxidized ferredoxin + H2O (R07558, EC 1.14.15.24). Catalysed by beta-carotene 3-hydroxylase: PZ739_14025.
(4) beta-Cryptoxanthin <=> Zeaxanthin. beta-Cryptoxanthin + 2 Reduced ferredoxin + H+ + Oxygen <=> Zeaxanthin + 2 Oxidized ferredoxin + H2O (R07559, EC 1.14.15.24). Catalysed by beta-carotene 3-hydroxylase: PZ739_14025.

## Further reactions
- 3-Oxo-OPC8-CoA <=> OPC6-CoA. OPC6-CoA + Acetyl-CoA <=> CoA + 3-Oxo-OPC8-CoA (R07891, EC 2.3.1.16). Catalysed by acetyl-CoA acyltransferase: PZ739_11210, PZ739_11750, PZ739_11770, fadA (PZ739_08230).
- 3-Oxo-OPC6-CoA <=> OPC4-CoA. OPC4-CoA + Acetyl-CoA <=> CoA + 3-Oxo-OPC6-CoA (R07895, EC 2.3.1.16). Catalysed by acetyl-CoA acyltransferase: PZ739_11210, PZ739_11750, PZ739_11770, fadA.
- 3-Oxo-OPC4-CoA <=> (+)-7-Isojasmonic acid CoA. (+)-7-Isojasmonic acid CoA + Acetyl-CoA <=> CoA + 3-Oxo-OPC4-CoA (R07899, EC 2.3.1.16). Catalysed by acetyl-CoA acyltransferase: PZ739_11210, PZ739_11750, PZ739_11770, fadA.
- Acetyl-CoA <=> Acetoacetyl-CoA. 2 Acetyl-CoA <=> CoA + Acetoacetyl-CoA (R00238, EC 2.3.1.16, 2.3.1.9). Catalysed by acetyl-CoA C-acetyltransferase: PZ739_03020, PZ739_08655, PZ739_10200, PZ739_11155, PZ739_11210, PZ739_11750, PZ739_11770, PZ739_23790; acetyl-CoA acyltransferase: PZ739_11210, PZ739_11750, PZ739_11770, fadA.
- (S)-3-Hydroxy-3-methylglutaryl-CoA <=> (R)-Mevalonate. (R)-Mevalonate + CoA + 2 NAD+ <=> (S)-3-Hydroxy-3-methylglutaryl-CoA + 2 NADH + 2 H+ (R02081, EC 1.1.1.88). Catalysed by hydroxymethylglutaryl-CoA reductase: PZ739_14465.
- trans-Anhydromevalonate 5-phosphate <=> Isopentenyl phosphate. trans-Anhydromevalonate 5-phosphate <=> Isopentenyl phosphate + CO2 (R12895, EC 4.1.1.126). Catalysed by flavin prenyltransferase: ubiX.
- 2-Phosphoglycolate <=> Glycolate. 2-Phosphoglycolate + H2O <=> Glycolate + Orthophosphate (R01334, EC 3.1.3.18). Catalysed by phosphoglycolate phosphatase: PZ739_00235, PZ739_02145, PZ739_07440.
- Glycolate + Oxygen <=> Glyoxylate + Hydrogen peroxide (R00475, EC 1.1.3.15). Catalysed by glycolate dehydrogenase FAD-linked subunit: glcD (PZ739_10840); glycolate dehydrogenase FAD-binding subunit: glcE (PZ739_10835); glycolate dehydrogenase iron-sulfur subunit: glcF (PZ739_10830).
- Hydrogen peroxide <=> Oxygen. 2 Hydrogen peroxide <=> Oxygen + 2 H2O (R00009, EC 1.11.1.6). Catalysed by catalase: katE (PZ739_00445), PZ739_02505, PZ739_12660.
- Glycine <=> L-Serine. 5,10-Methylenetetrahydrofolate + Glycine + H2O <=> Tetrahydrofolate + L-Serine (R00945, EC 2.1.2.1). Catalysed by glycine hydroxymethyltransferase: PZ739_01640, PZ739_03385, PZ739_16740.
- Hydroxypyruvate <=> D-Glycerate. D-Glycerate + NAD+ <=> Hydroxypyruvate + NADH + H+ (R01388, EC 1.1.1.29, 1.1.1.81). Catalysed by glycerate dehydrogenase: PZ739_03880, PZ739_10855, PZ739_14365; glyoxylate/hydroxypyruvate/2-ketogluconate reductase: PZ739_23575; glyoxylate/hydroxypyruvate reductase: PZ739_10505.
- Hydroxypyruvate <=> D-Glycerate. D-Glycerate + NADP+ <=> Hydroxypyruvate + NADPH + H+ (R01392, EC 1.1.1.79, 1.1.1.81). Catalysed by glyoxylate/hydroxypyruvate/2-ketogluconate reductase: PZ739_23575; glyoxylate/hydroxypyruvate reductase: PZ739_10505.
- Glycine <=> Ammonia. Glycine + Tetrahydrofolate + NAD+ <=> 5,10-Methylenetetrahydrofolate + Ammonia + CO2 + NADH + H+ (R01221, EC 1.4.1.27). Catalysed by glycine cleavage system P protein (glycine dehydrogenase): gcvP (PZ739_04880), gcvP (PZ739_16745), gcvP (PZ739_26740); dihydrolipoyl dehydrogenase: lpdA (PZ739_19525), lpdA (PZ739_20560), lpdA (PZ739_27620); glycine cleavage system T protein (aminomethyltransferase): gcvT (PZ739_04870), gcvT (PZ739_16735), gcvT (PZ739_26750); glycine cleavage system H protein: gcvH (PZ739_04885), gcvH (PZ739_16750), gcvH (PZ739_26745).
- Demethylmenaquinol <=> Menaquinol. Demethylmenaquinol + S-Adenosyl-L-methionine <=> Menaquinol + S-Adenosyl-L-homocysteine (R09736, EC 2.1.1.163). Catalysed by demethylmenaquinone methyltransferase / 2-methoxy-6-polyprenyl-1,4-benzoquinol methylase: ubiE.
- D-Fructose 6-phosphate <=> D-Mannose 6-phosphate. D-Mannose 6-phosphate <=> D-Fructose 6-phosphate (R00772, EC 5.3.1.8). Catalysed by mannose-1-phosphate guanylyltransferase / mannose-6-phosphate isomerase: PZ739_23505.
- D-Mannose 1-phosphate <=> GDP-mannose. GTP + D-Mannose 1-phosphate <=> Diphosphate + GDP-mannose (R00885, EC 2.7.7.13). Catalysed by mannose-1-phosphate guanylyltransferase / mannose-6-phosphate isomerase: PZ739_23505.
- Indoleglycerol phosphate <=> Indole. Indoleglycerol phosphate <=> Indole + D-Glyceraldehyde 3-phosphate (R02340, EC 4.2.1.20). Catalysed by tryptophan synthase alpha chain: trpA; tryptophan synthase beta chain: trpB.
- L-Methionine <=> S-Adenosyl-L-methionine. Orthophosphate + Diphosphate + S-Adenosyl-L-methionine <=> ATP + L-Methionine + H2O (R00177, EC 2.5.1.6). Catalysed by S-adenosylmethionine synthetase: metK (PZ739_25525).
- L-4-Hydroxyphenylglycine + L-Arginine + L-Serine <=> Nocardicin G. 5 ATP + 3 L-4-Hydroxyphenylglycine + L-Arginine + L-Serine + H2O <=> 5 AMP + 5 Diphosphate + Nocardicin G + L-4-Hydroxyphenylglycyl-L-arginine (R10880). Catalysed by MbtH protein: PZ739_17410.
- L-Tryptophan <=> Tryptamine. L-Tryptophan <=> Tryptamine + CO2 (R00685, EC 4.1.1.105, 4.1.1.28). Catalysed by aromatic-L-amino-acid/L-tryptophan decarboxylase: PZ739_09865.
- N6-Hydroxy-L-lysine <=> N6-Acetyl-N6-hydroxy-L-lysine. Acetyl-CoA + N6-Hydroxy-L-lysine <=> CoA + N6-Acetyl-N6-hydroxy-L-lysine (R03168, EC 2.3.1.102). Catalysed by acetyl CoA:N6-hydroxylysine acetyl transferase: PZ739_19745.
- alpha-Carotene <=> Zeinoxanthin. alpha-Carotene + 2 Reduced ferredoxin + H+ + Oxygen <=> Zeinoxanthin + 2 Oxidized ferredoxin + H2O (R07530, EC 1.14.15.24). Catalysed by beta-carotene 3-hydroxylase: PZ739_14025.
- Canthaxanthin <=> Phoenicoxanthin. Canthaxanthin + 2 Reduced ferredoxin + H+ + Oxygen <=> Phoenicoxanthin + 2 Oxidized ferredoxin + H2O (R07568, EC 1.14.15.24). Catalysed by beta-carotene 3-hydroxylase: PZ739_14025.
- Phoenicoxanthin <=> Astaxanthin. Phoenicoxanthin + 2 Reduced ferredoxin + H+ + Oxygen <=> Astaxanthin + 2 Oxidized ferredoxin + H2O (R07572, EC 1.14.15.24). Catalysed by beta-carotene 3-hydroxylase: PZ739_14025.
- L-Arogenate <=> L-Phenylalanine. L-Arogenate <=> L-Phenylalanine + H2O + CO2 (R00691, EC 4.2.1.51). Catalysed by chorismate mutase / prephenate dehydratase: pheA.
- 3-Dehydroshikimate <=> 3,4-Dihydroxybenzoate. 3-Dehydroshikimate <=> 3,4-Dihydroxybenzoate + H2O (R01627, EC 4.2.1.118). Catalysed by 3-dehydroshikimate dehydratase: PZ739_21125; 3-dehydroshikimate dehydratase: PZ739_09875.
- L-Glutamate + L-Cysteine => gamma-L-Glutamyl-L-cysteine. ATP + L-Glutamate + L-Cysteine <=> ADP + Orthophosphate + gamma-L-Glutamyl-L-cysteine (R00894, EC 6.3.2.2). Catalysed by glutamate---cysteine ligase: gshA (PZ739_01185).
- trans,trans-Farnesyl diphosphate <=> di-trans,poly-cis-Undecaprenyl diphosphate. trans,trans-Farnesyl diphosphate + 8 Isopentenyl diphosphate <=> di-trans,poly-cis-Undecaprenyl diphosphate + 8 Diphosphate (R06447, EC 2.5.1.31). Catalysed by undecaprenyl diphosphate synthase: uppS (PZ739_05680).
- trans,trans-Farnesyl diphosphate <=> all-trans-Octaprenyl diphosphate. trans,trans-Farnesyl diphosphate + 5 Isopentenyl diphosphate <=> all-trans-Octaprenyl diphosphate + 5 Diphosphate (R09248, EC 2.5.1.90). Catalysed by octaprenyl-diphosphate synthase: PZ739_03465.
- Acyl-carrier protein + Malonyl-CoA <=> Malonyl-[acyl-carrier protein]. Malonyl-CoA + Acyl-carrier protein <=> CoA + Malonyl-[acyl-carrier protein] (R01626, EC 2.3.1.39). Catalysed by [acyl-carrier-protein] S-malonyltransferase: fabD (PZ739_07470).
- Acetyl-CoA <=> Malonyl-CoA. ATP + Acetyl-CoA + HCO3- <=> ADP + Orthophosphate + Malonyl-CoA (R00742, EC 6.4.1.2). Catalysed by acetyl-CoA carboxylase, biotin carboxylase subunit: accC (PZ739_02900); acetyl-CoA carboxylase carboxyl transferase subunit alpha: PZ739_05740; acetyl-CoA carboxylase carboxyl transferase subunit beta: accD (PZ739_07685); acetyl-CoA carboxylase biotin carboxyl carrier protein: accB (PZ739_02905).
- Acetaldehyde <=> Acetate. Acetaldehyde + NAD+ + H2O <=> Acetate + NADH + H+ (R00710, EC 1.2.1.3). Catalysed by aldehyde dehydrogenase (NAD+): PZ739_14405, PZ739_27650.
- Acetate <=> Acetyl-CoA. ATP + Acetate + CoA <=> AMP + Diphosphate + Acetyl-CoA (R00235, EC 6.2.1.1). Catalysed by acetyl-CoA synthetase: PZ739_08645, acs (PZ739_20730), acs (PZ739_24195).
- Propanoyl-CoA + Acetyl-CoA <=> 2-Methylacetoacetyl-CoA. Propanoyl-CoA + Acetyl-CoA <=> CoA + 2-Methylacetoacetyl-CoA (R00927, EC 2.3.1.16). Catalysed by acetyl-CoA acyltransferase: PZ739_11210, PZ739_11750, PZ739_11770, fadA.
- cis-beta-D-Glucosyl-2-hydroxycinnamate <=> cis-2-Hydroxycinnamate. cis-beta-D-Glucosyl-2-hydroxycinnamate + H2O <=> cis-2-Hydroxycinnamate + D-Glucose (R04998, EC 3.2.1.21). Catalysed by beta-glucosidase: bglX (PZ739_06395), bglX (PZ739_22665).
- Acetaldehyde <=> Acetate. Acetaldehyde + NADP+ + H2O <=> Acetate + NADPH + H+ (R00711, EC 1.2.1.-). Catalysed by aldehyde dehydrogenase: PZ739_02840, PZ739_11945.
- Malonyl-CoA <=> Dodecanoyl-[acyl-carrier protein]. Malonyl-CoA + Acetyl-CoA <=> Dodecanoyl-[acyl-carrier protein] (R11671). Catalysed by 3-oxoacyl-[acyl-carrier protein] reductase: PZ739_03015, PZ739_07165, fabG (PZ739_07475), fabG (PZ739_08450), PZ739_12320, PZ739_16465, PZ739_17835; [acyl-carrier-protein] S-malonyltransferase: fabD.
- 4-Hydroxybenzoyl-CoA <=> 4-Hydroxybenzoate. 4-Hydroxybenzoyl-CoA + H2O <=> 4-Hydroxybenzoate + CoA (R01301, EC 3.1.2.23). Catalysed by 4-hydroxybenzoyl-CoA thioesterase: ybgC (PZ739_21610).
- L-Aspartate <=> Oxaloacetate. L-Aspartate + 2-Oxoglutarate <=> Oxaloacetate + L-Glutamate (R00355, EC 2.6.1.1). Catalysed by aspartate aminotransferase: PZ739_10955, PZ739_14595.
- Oxaloacetate <=> Phosphoenolpyruvate. ATP + Oxaloacetate <=> ADP + Phosphoenolpyruvate + CO2 (R00341, EC 4.1.1.49). Catalysed by phosphoenolpyruvate carboxykinase (ATP): PZ739_01235.
- Pyruvate <=> Phosphoenolpyruvate. ATP + Pyruvate + H2O <=> AMP + Phosphoenolpyruvate + Orthophosphate (R00199, EC 2.7.9.2). Catalysed by pyruvate, water dikinase: ppsA (PZ739_07955).
- Pyruvate <=> Phosphoenolpyruvate. ATP + Pyruvate <=> ADP + Phosphoenolpyruvate (R00200, EC 2.7.1.40). Catalysed by pyruvate kinase: pyk (PZ739_20070), pyk (PZ739_22900).
- Pyruvate <=> Acetyl-CoA. Pyruvate + CoA + NAD+ <=> Acetyl-CoA + CO2 + NADH + H+ (R00209, EC 1.2.1.104). Catalysed by pyruvate dehydrogenase E1 component: aceE (PZ739_01740); dihydrolipoyl dehydrogenase: lpdA; pyruvate dehydrogenase E2 component (dihydrolipoyllysine-residue acetyltransferase): aceF (PZ739_01735), PZ739_02875.
- 4-Coumarate <=> 4-Hydroxystyrene. 4-Coumarate <=> 4-Hydroxystyrene + CO2 (R02952, EC 4.1.1.102). Catalysed by flavin prenyltransferase: ubiX.
- Feruloyl-CoA <=> 4-Hydroxy-3-methoxyphenyl-beta-hydroxypropanoyl-CoA. Feruloyl-CoA + H2O <=> 4-Hydroxy-3-methoxyphenyl-beta-hydroxypropanoyl-CoA (R05772, EC 4.1.2.61). Catalysed by feruloyl-CoA hydratase/lyase: PZ739_11140.
- 4-Hydroxy-3-methoxyphenyl-beta-hydroxypropanoyl-CoA <=> 4-Hydroxy-3-methoxy-benzaldehyde. 4-Hydroxy-3-methoxyphenyl-beta-hydroxypropanoyl-CoA <=> 4-Hydroxy-3-methoxy-benzaldehyde + Acetyl-CoA (R05773, EC 4.1.2.61). Catalysed by feruloyl-CoA hydratase/lyase: PZ739_11140.
- Sinapyl alcohol <=> Syringyl lignin (R03919, EC 1.11.1.21). Catalysed by catalase-peroxidase: katG (PZ739_16370).
- 3,4-Dihydroxy-L-phenylalanine <=> Dopamine. 3,4-Dihydroxy-L-phenylalanine <=> Dopamine + CO2 (R02080, EC 4.1.1.28). Catalysed by aromatic-L-amino-acid/L-tryptophan decarboxylase: PZ739_09865.
- Dopamine <=> 3,4-Dihydroxyphenylacetaldehyde. Dopamine + H2O + Oxygen <=> 3,4-Dihydroxyphenylacetaldehyde + Ammonia + Hydrogen peroxide (R04300, EC 1.4.3.4). Catalysed by monoamine oxidase: PZ739_14805, PZ739_25605.
- L-Tyrosine <=> 3,4-Dihydroxy-L-phenylalanine. L-Tyrosine + Oxygen <=> 3,4-Dihydroxy-L-phenylalanine + H2O (R00731, EC 1.14.18.1). Catalysed by tyrosinase: PZ739_27625.
- L-Tyrosine <=> 3-(4-Hydroxyphenyl)pyruvate. L-Tyrosine + 2-Oxoglutarate <=> 3-(4-Hydroxyphenyl)pyruvate + L-Glutamate (R00734, EC 2.6.1.1, 2.6.1.57, 2.6.1.9). Catalysed by aspartate aminotransferase: PZ739_10955, PZ739_14595; histidinol-phosphate aminotransferase: hisC; aromatic-amino-acid transaminase: PZ739_07545, PZ739_15880.
- L-Tyrosine <=> Tyramine. L-Tyrosine <=> Tyramine + CO2 (R00736, EC 4.1.1.28). Catalysed by aromatic-L-amino-acid/L-tryptophan decarboxylase: PZ739_09865.
- Tyramine <=> Dopamine. Tyramine + Oxygen + NADH + H+ <=> Dopamine + NAD+ + H2O (R02383, EC 1.14.18.1). Catalysed by tyrosinase: PZ739_27625.
- Coniferyl alcohol <=> Guaiacyl lignin (R02596, EC 1.11.1.21). Catalysed by catalase-peroxidase: katG.
- 4-Coumaryl alcohol <=> p-Hydroxyphenyl lignin (R04007, EC 1.11.1.21). Catalysed by catalase-peroxidase: katG.
- Dimethylallyl diphosphate <=> tRNA containing 6-isopentenyladenosine. Dimethylallyl diphosphate + tRNA adenine <=> Diphosphate + tRNA containing 6-isopentenyladenosine (R01122, EC 2.5.1.75). Catalysed by tRNA dimethylallyltransferase: miaA (PZ739_25170).
- Dimethylallyl diphosphate <=> 1-Hydroxy-2-methyl-2-butenyl 4-diphosphate. Dimethylallyl diphosphate + 2 Oxidized ferredoxin + H2O <=> 1-Hydroxy-2-methyl-2-butenyl 4-diphosphate + 2 Reduced ferredoxin + 2 H+ (R08210, EC 1.17.7.4). Catalysed by 4-hydroxy-3-methylbut-2-en-1-yl diphosphate reductase: ispH.
- Menaquinone <=> Menaquinol. Menaquinone + H+ + NADH <=> Menaquinol + NAD+ (R02964, EC 1.6.5.2). Catalysed by NAD(P)H dehydrogenase (quinone): PZ739_12350, PZ739_16610; NAD(P)H dehydrogenase (quinone): wrbA (PZ739_06155).
- 2,3-Dihydroxybenzoate <=> Enterochelin. 6 ATP + 3 2,3-Dihydroxybenzoate + 3 L-Serine <=> Enterochelin + 6 AMP + 6 Diphosphate (R07644, EC 6.3.2.14). Catalysed by enterobactin synthetase component D / holo-[acyl-carrier protein] synthase: PZ739_21770.
- Isochorismate <=> Salicylate. Isochorismate <=> Salicylate + Pyruvate (R06602, EC 4.2.99.21). Catalysed by isochorismate pyruvate lyase: PZ739_09925.
- Phylloquinol <=> Phylloquinone. Phylloquinone + NADH + H+ <=> Phylloquinol + NAD+ (R03816, EC 1.6.5.2). Catalysed by NAD(P)H dehydrogenase (quinone): PZ739_12350, PZ739_16610; NAD(P)H dehydrogenase (quinone): wrbA.
- Diacetyl <=> (S)-Acetoin. Diacetyl + NADH + H+ <=> (S)-Acetoin + NAD+ (R09078, EC 1.1.1.304). Catalysed by meso-butanediol dehydrogenase / (S,S)-butanediol dehydrogenase / diacetyl reductase: PZ739_11670.
- L-Valine <=> 3-Methyl-2-oxobutanoic acid. L-Valine + Pyruvate <=> 3-Methyl-2-oxobutanoic acid + L-Alanine (R01215, EC 2.6.1.66). Catalysed by alanine-synthesizing transaminase: PZ739_07255.
- L-Valine <=> 3-Methyl-2-oxobutanoic acid. L-Valine + H2O + NAD+ <=> 3-Methyl-2-oxobutanoic acid + Ammonia + NADH + H+ (R01434, EC 1.4.1.9). Catalysed by leucine dehydrogenase: PZ739_23660.
- L-Isoleucine <=> (S)-3-Methyl-2-oxopentanoic acid. L-Isoleucine + NAD+ + H2O <=> (S)-3-Methyl-2-oxopentanoic acid + Ammonia + NADH + H+ (R02196, EC 1.4.1.9). Catalysed by leucine dehydrogenase: PZ739_23660.
- 2-Oxoglutarate <=> Succinyl-CoA. 2-Oxoglutarate + CoA + NAD+ <=> Succinyl-CoA + CO2 + NADH + H+ (R08549, EC 1.2.1.105). Catalysed by 2-oxoglutarate dehydrogenase E1 component: PZ739_19535; dihydrolipoyl dehydrogenase: lpdA; 2-oxoglutarate dehydrogenase E2 component (dihydrolipoamide succinyltransferase): odhB (PZ739_19530).
- L-Glutamate <=> 2-Oxoglutarate. 2 L-Glutamate + NADP+ <=> L-Glutamine + 2-Oxoglutarate + NADPH + H+ (R00114, EC 1.4.1.13). Catalysed by glutamate synthase (NADPH) large chain: gltB (PZ739_26130); glutamate synthase (NADPH) small chain: PZ739_26125.
- L-Glutamate <=> L-Glutamyl 5-phosphate. ATP + L-Glutamate <=> ADP + L-Glutamyl 5-phosphate (R00239, EC 2.7.2.11). Catalysed by glutamate 5-kinase: proB (PZ739_03485).
- L-Glutamate <=> N-Acetyl-L-glutamate. Acetyl-CoA + L-Glutamate <=> CoA + N-Acetyl-L-glutamate (R00259, EC 2.3.1.1). Catalysed by glutamate N-acetyltransferase / amino-acid N-acetyltransferase: argJ (PZ739_23155); amino-acid N-acetyltransferase: argA (PZ739_26705).
- N-Acetyl-L-glutamate <=> N-Acetyl-L-glutamate 5-phosphate. ATP + N-Acetyl-L-glutamate <=> ADP + N-Acetyl-L-glutamate 5-phosphate (R02649, EC 2.7.2.8). Catalysed by acetylglutamate kinase: argB (PZ739_27215).
- L-Glutamate + L-Aspartate 4-semialdehyde <=> 2-Oxoglutarate + L-2,4-Diaminobutanoate (R06977, EC 2.6.1.76). Catalysed by diaminobutyrate-2-oxoglutarate transaminase: PZ739_19680.
- Uroporphyrinogen I <=> Coproporphyrinogen I. Uroporphyrinogen I <=> Coproporphyrinogen I + 4 CO2 (R04972, EC 4.1.1.37). Catalysed by uroporphyrinogen decarboxylase: hemE.
- Protoporphyrin <=> Magnesium protoporphyrin. ATP + Protoporphyrin + Magnesium cation + H2O <=> ADP + Orthophosphate + Magnesium protoporphyrin + 2 H+ (R03877, EC 6.6.1.1). Catalysed by magnesium chelatase subunit I: PZ739_12790.
- Heme <=> Heme O. Heme + H2O + trans,trans-Farnesyl diphosphate <=> Heme O + Diphosphate (R07411, EC 2.5.1.141). Catalysed by heme o synthase: cyoE (PZ739_00420), cyoE (PZ739_04140).
- Heme O <=> Heme A. Heme O + H2O + 2 Acceptor <=> Heme A + 2 Reduced acceptor (R07412, EC 1.17.99.9). Catalysed by heme a synthase: PZ739_00415.
- Heme <=> Biliverdin-IX-delta. Heme + 3 Reduced acceptor + 3 Oxygen <=> Biliverdin-IX-delta + CO + Fe2+ + 3 Acceptor + 3 H2O (R11816, EC 1.14.99.58). Catalysed by heme oxygenase (biliverdin-IX-beta and delta-forming): PZ739_04970, PZ739_17190; heme oxygenase (biliverdin-IX-beta and delta-forming): PZ739_23095.
- 3-Phospho-D-glycerate <=> 3-Phospho-D-glyceroyl phosphate. ATP + 3-Phospho-D-glycerate <=> ADP + 3-Phospho-D-glyceroyl phosphate (R01512, EC 2.7.2.3). Catalysed by phosphoglycerate kinase: PZ739_25505.
- 3-Phospho-D-glycerate <=> 3-Phosphonooxypyruvate. 3-Phospho-D-glycerate + NAD+ <=> 3-Phosphonooxypyruvate + NADH + H+ (R01513, EC 1.1.1.95). Catalysed by D-3-phosphoglycerate dehydrogenase / 2-oxoglutarate reductase: serA (PZ739_26535).
- L-Serine <=> Pyruvate. L-Serine <=> Pyruvate + Ammonia (R00220, EC 4.3.1.17, 4.3.1.19). Catalysed by L-serine dehydratase: PZ739_01515, PZ739_04875, PZ739_13585; threonine dehydratase: ilvA (PZ739_13445), PZ739_21090, ilvA (PZ739_26505); L-serine/L-threonine ammonia-lyase: PZ739_12835.
- L-Serine <=> O-Phospho-L-serine. O-Phospho-L-serine + H2O <=> L-Serine + Orthophosphate (R00582, EC 3.1.3.3). Catalysed by phosphoserine phosphatase: serB (PZ739_25245).
- O-Phospho-L-serine <=> 3-Phosphonooxypyruvate. O-Phospho-L-serine + 2-Oxoglutarate <=> 3-Phosphonooxypyruvate + L-Glutamate (R04173, EC 2.6.1.52). Catalysed by phosphoserine aminotransferase: serC (PZ739_06740).
- L-Cystathionine <=> L-Cysteine. L-Cystathionine + H2O <=> L-Cysteine + Ammonia + 2-Oxobutanoate (R01001, EC 4.4.1.1). Catalysed by cystathionine gamma-lyase: PZ739_21370.
- L-Homocysteine <=> L-Methionine. 5-Methyltetrahydrofolate + L-Homocysteine <=> Tetrahydrofolate + L-Methionine (R00946, EC 2.1.1.13). Catalysed by 5-methyltetrahydrofolate--homocysteine methyltransferase: metH (PZ739_09385).
- 2-(2'-Methylthio)ethylmalic acid <=> 3-(2'-Methylthio)ethylmalic acid (R08620, EC 4.2.1.170). Catalysed by 3-isopropylmalate/(R)-2-methylmalate dehydratase large subunit: leuC.
- 2-Oxo-5-methylthiopentanoic acid <=> Homomethionine. 2-Oxo-5-methylthiopentanoic acid + L-Amino acid <=> Homomethionine + 2-Oxo acid (R08622, EC 2.6.1.-). Catalysed by branched-chain amino acid aminotransferase: PZ739_12760.
- L-Homocysteine <=> L-Methionine. 5-Methyltetrahydropteroyltri-L-glutamate + L-Homocysteine <=> Tetrahydropteroyltri-L-glutamate + L-Methionine (R04405, EC 2.1.1.14). Catalysed by 5-methyltetrahydropteroyltriglutamate--homocysteine methyltransferase: PZ739_16935.
- D-Glycerate <=> 2-Phospho-D-glycerate. D-Glycerate + ATP <=> 2-Phospho-D-glycerate + ADP (R08572, EC 2.7.1.165). Catalysed by glycerate 2-kinase: PZ739_13850; glycerate 2-kinase: PZ739_20065.
- 2-Phospho-D-glycerate <=> Phosphoenolpyruvate. 2-Phospho-D-glycerate <=> Phosphoenolpyruvate + H2O (R00658, EC 4.2.1.11). Catalysed by enolase 1/2/3: eno (PZ739_05760).
- 2-Phospho-D-glycerate <=> 3-Phospho-D-glycerate (R01518, EC 5.4.2.12). Catalysed by 2,3-bisphosphoglycerate-independent phosphoglycerate mutase: gpmI (PZ739_25975).
- Ammonia <=> Carbamoyl phosphate. ATP + Ammonia + HCO3- <=> ADP + Carbamoyl phosphate + H2O (R00150, EC 2.7.2.2). Catalysed by carbamate kinase: arcC (PZ739_04940).
- Ammonia <=> L-Glutamine. L-Glutamine + H2O <=> L-Glutamate + Ammonia (R00256, EC 3.5.1.2, 3.5.1.38, 6.3.5.5). Catalysed by glutaminase: glsB (PZ739_16955); carbamoyl-phosphate synthase large subunit: carB; carbamoyl-phosphate synthase small subunit: carA; glutamin-(asparagin-)ase: PZ739_17715.
- L-Proline <=> (S)-1-Pyrroline-5-carboxylate. L-Proline + NAD+ <=> (S)-1-Pyrroline-5-carboxylate + NADH + H+ (R01248, EC 1.5.1.2). Catalysed by pyrroline-5-carboxylate reductase: PZ739_10895, proC (PZ739_26225).
- L-Proline <=> (S)-1-Pyrroline-5-carboxylate. L-Proline + NADP+ <=> (S)-1-Pyrroline-5-carboxylate + NADPH + H+ (R01251, EC 1.5.1.2). Catalysed by pyrroline-5-carboxylate reductase: PZ739_10895, proC.
- L-Proline <=> (S)-1-Pyrroline-5-carboxylate. L-Proline + Quinone <=> (S)-1-Pyrroline-5-carboxylate + Hydroquinone (R01253, EC 1.5.5.2). Catalysed by RHH-type transcriptional regulator, proline utilization regulon repressor / proline dehydrogenase / delta 1-pyrroline-5-carboxylate dehydrogenase: putA (PZ739_25415).
- ATP + Glycerol <=> ADP + sn-Glycerol 3-phosphate (R00847, EC 2.7.1.30). Catalysed by glycerol kinase: glpK (PZ739_22285).
- Links D-Glyceraldehyde and D-Glycerate. D-Glyceraldehyde + NAD+ + H2O <=> D-Glycerate + NADH + H+ (R01752, EC 1.2.1.3). Catalysed by aldehyde dehydrogenase (NAD+): PZ739_14405, PZ739_27650.
- Links Triacylglycerol and 1,2-Diacyl-sn-glycerol. Triacylglycerol + H2O <=> 1,2-Diacyl-sn-glycerol + Fatty acid (R02250, EC 3.1.1.3). Catalysed by triacylglycerol lipase: PZ739_24990.
- CDP-diacylglycerol <=> Phosphatidylserine. CDP-diacylglycerol + L-Serine <=> CMP + Phosphatidylserine (R01800, EC 2.7.8.8). Catalysed by CDP-diacylglycerol---serine O-phosphatidyltransferase: pssA (PZ739_16350); CDP-diacylglycerol---serine O-phosphatidyltransferase: pssA (PZ739_24065).
- Phosphatidylserine <=> Phosphatidylethanolamine. Phosphatidylserine <=> Phosphatidylethanolamine + CO2 (R02055, EC 4.1.1.65). Catalysed by phosphatidylserine decarboxylase: asd (PZ739_25240).
- Phosphatidate <=> CDP-diacylglycerol. CTP + Phosphatidate <=> Diphosphate + CDP-diacylglycerol (R01799, EC 2.7.7.41). Catalysed by phosphatidate cytidylyltransferase: PZ739_05685, PZ739_23965.
- Phosphatidate <=> 1-Acyl-sn-glycerol 3-phosphate. Phosphatidate + CoA <=> 1-Acyl-sn-glycerol 3-phosphate + Acyl-CoA (R02241, EC 2.3.1.51). Catalysed by 1-acyl-sn-glycerol-3-phosphate acyltransferase: PZ739_00065, PZ739_07135.
- 1,2-Diacyl-sn-glycerol <=> Phosphatidate. ATP + 1,2-Diacyl-sn-glycerol <=> ADP + Phosphatidate (R02240, EC 2.7.1.107). Catalysed by diacylglycerol kinase (ATP): PZ739_06115.
- ADP <=> ATP. ATP + NDP <=> ADP + Nucleoside triphosphate (R00331, EC 2.7.4.6). Catalysed by nucleoside-diphosphate kinase: ndk (PZ739_04370).
- L-Glutamate 5-semialdehyde <=> L-Glutamyl 5-phosphate. L-Glutamate 5-semialdehyde + Orthophosphate + NADP+ <=> L-Glutamyl 5-phosphate + NADPH + H+ (R03313, EC 1.2.1.41). Catalysed by glutamate-5-semialdehyde dehydrogenase: PZ739_24760.

The pathway described above: Biosynthesis of secondary metabolites - Pseudomonas kermanshahensis
KEGG pathway pkm01110
